One subsystem of AGORA2 Lactobacillus crispatus FB049 03, a genome-scale metabolic model of Lactobacillus crispatus FB049 03, version 2.01: 4 reactions and 9 genes.
Reactions are grouped by the subsystem they have in other AGORA2 strains.

reaction | equation | compartment | EC | gene rule | PMID
Adenine Phosphoribosyltransferase | Adenine + 5-Phospho-alpha-D-ribose 1-diphosphate -> AMP + Diphosphate | cytoplasm | 2.4.2.7, 2.4.2.8 | WP_005722137.1 or HMPREF9250_RS04380 | -
Guanine Phosphoribosyltransferase | Guanine + 5-Phospho-alpha-D-ribose 1-diphosphate -> GMP + Diphosphate | cytoplasm | 2.4.2.22, 2.4.2.7, 2.4.2.8 | HMPREF9250_RS08895 or HMPREF9250_RS01705 | -
Hypoxanthine Phosphoribosyltransferase (Hypoxanthine) | Hypoxanthine + 5-Phospho-alpha-D-ribose 1-diphosphate -> IMP + Diphosphate | cytoplasm | 2.4.2.8 | HMPREF9250_RS08895 or HMPREF9250_RS01705 | -
uracil phosphoribosyltransferase | 5-Phospho-alpha-D-ribose 1-diphosphate + uracil -> Diphosphate + UMP | cytoplasm | 2.4.2.9 | (HMPREF9250_RS00895 or HMPREF9250_RS01940 or HMPREF9250_RS03400 or upp or E6A57_RS03685) and (HMPREF9250_RS01940 or HMPREF9250_RS03400) | -

Subsystem: Nucleotide salvage pathway